output_orthofinder_from_ec042 (PaulineGHG/aucomana): flavin biosynthesis I (bacteria and plants)
Organism: an organism or community that the file does not name
5 reactions and 5 genes.

reaction | equation | compartment | EC | gene rule | PMID
DIOHBUTANONEPSYN-RXN: 3,4-dihydroxy-2-butanone 4-phosphate synthase | D-ribulose 5-phosphate -> H+ + formate + 1-deoxy-L-glycero-tetrulose 4-phosphate | cytosol | - | SF3081 | -
GTP-CYCLOHYDRO-II-RXN: GTP cyclohydrolase II | 3 H2O + GTP -> 2 H+ + diphosphate + 2,5-diamino-6-(5-phospho-D-ribosylamino)pyrimidin-4(3H)-one + formate | cytosol | - | SF1281 | -
RIBOFLAVIN-SYN-RXN: riboflavin synthase alpha chain | H+ + 2 6,7-dimethyl-8-(1-D-ribityl)lumazine -> 5-amino-6-(D-ribitylamino)uracil + riboflavin | cytosol | - | (SF0352) or (SF1690) | -
RIBOFLAVINKIN-RXN: riboflavin biosynthesis protein [includes: riboflavin kinase; FMN adenylyltransferase] | riboflavin + ATP -> FMN + ADP + H+ | cytosol | - | SF0021 | -
FADSYN-RXN: riboflavin biosynthesis protein [includes: riboflavin kinase; FMN adenylyltransferase] | FMN + H+ + ATP <-> FAD + diphosphate | cytosol | - | SF0021 | -

Genes: SF3081, SF0021, SF1281, SF0352, SF1690